Cardiolipin Biosynthesis CL(i-13:0/i-20:0/i-24:0/i-16:0) (SMP0059829, PW060773)

Organism: Homo sapiens
Category: Disease

Summary
Cardiolipin (CL) is an important component of the inner mitochondrial membrane where it constitutes about 20% of the total lipid composition. It is essential for the optimal function of numerous enzymes that are involved in mitochondrial energy metabolism. (Wikipedia) Cardiolipin biosynthesis occurs mainly in the mitochondria, but there also exists an alternative synthesis route for CDP-diacylglycerol that takes place in the endoplasmic reticulum. This second route may supplement this pathway. All membrane-localized enzymes are coloured dark green in the image. First, dihydroxyacetone phosphate (or glycerone phosphate) from glycolysis is used by the cytosolic enzyme glycerol-3-phosphate dehydrogenase [NAD(+)] to synthesize sn-glycerol 3-phosphate. Second, the mitochondrial outer membrane enzyme glycerol-3-phosphate acyltransferase esterifies an acyl-group to the sn-1 position of sn-glycerol 3-phosphate to form 1-acyl-sn-glycerol 3-phosphate (lysophosphatidic acid or LPA). Third, the enzyme 1-acyl-sn-glycerol-3-phosphate acyltransferase converts LPA into phosphatidic acid (PA or 1,2-diacyl-sn-glycerol 3-phosphate) by esterifying an acyl-group to the sn-2 position of the glycerol backbone. PA is then transferred to the inner mitochondrial membrane to continue cardiolipin synthesis. Fourth, magnesium-dependent phosphatidate cytidylyltransferase catalyzes the conversion of PA into CDP-diacylglycerol. Fifth, CDP-diacylglycerol--glycerol-3-phosphate 3-phosphatidyltransferase synthesizes phosphatidylglycerophosphate (PGP). Sixth, phosphatidylglycerophosphatase and protein-tyrosine phosphatase dephosphorylates PGP to form phosphatidylglycerol (PG). Last, cardiolipin synthase catalyzes the synthesis of cardiolipin by transferring a phosphatidyl group from a second CDP-diacylglycerol to PG. It requires a divalent metal cation cofactor. Newly synthesized cardiolipins undergo remodeling, a process carried out by the enzyme tafazzin. A mutated tafazzin gene disrupts this post-synthetic remodeling and causes Barth syndrome (BTHS), an X-linked human disease (PMID: 16973164). BTHS patients seem to lack acyl specificity and consequently, many potential cardiolipin species can exist (PMID: 16226238).

Proteins
Phosphatidate cytidylyltransferase 2 (CDS2, O95674); Cardiolipin synthase (CRLS1, Q9UJA2); CDP-diacylglycerol--glycerol-3-phosphate 3-phosphatidyltransferase, mitochondrial (PGS1, Q32NB8); Glycerol-3-phosphate acyltransferase 1, mitochondrial (GPAM, Q9HCL2); Glycerol-3-phosphate dehydrogenase [NAD(+)], cytoplasmic (GPD1, P21695); Phosphatidylglycerophosphatase and protein-tyrosine phosphatase 1 (PTPMT1, Q8WUK0); 1-acyl-sn-glycerol-3-phosphate acyltransferase epsilon (AGPAT5, Q9NUQ2)

Metabolites
CDP-DG(i-13:0/i-20:0); CDP-DG(i-24:0/i-16:0); CL(i-13:0/i-20:0/i-24:0/i-16:0); Coenzyme A; Cytidine monophosphate; Cytidine triphosphate; Dihydroxyacetone phosphate; Glycerol 3-phosphate; Hydrogen Ion; Isoeicosanoyl-CoA; Isotridecanoyl-CoA; LPA(i-13:0/0:0); NAD; NADH; PA(i-13:0/i-20:0); PG(i-13:0/i-20:0); PGP(i-13:0/i-20:0); Phosphate; Pyrophosphate; Water

Reactions and transport
1. NADH + Dihydroxyacetone phosphate + Hydrogen Ion => NAD + Glycerol 3-phosphate; catalysed by Glycerol-3-phosphate dehydrogenase [NAD(+)], cytoplasmic (GPD1)
2. Isotridecanoyl-CoA + Glycerol 3-phosphate => Coenzyme A + LPA(i-13:0/0:0); catalysed by Glycerol-3-phosphate acyltransferase 1, mitochondrial (GPAM)
3. LPA(i-13:0/0:0) + Isoeicosanoyl-CoA => Coenzyme A + PA(i-13:0/i-20:0); catalysed by 1-acyl-sn-glycerol-3-phosphate acyltransferase epsilon (AGPAT5)
4. Cytidine triphosphate + PA(i-13:0/i-20:0) => CDP-DG(i-13:0/i-20:0) + Pyrophosphate; catalysed by Phosphatidate cytidylyltransferase 2 (CDS2); EC 2.7.7.41
5. CDP-DG(i-13:0/i-20:0) + Glycerol 3-phosphate => Cytidine monophosphate + PGP(i-13:0/i-20:0); catalysed by CDP-diacylglycerol--glycerol-3-phosphate 3-phosphatidyltransferase, mitochondrial (PGS1); EC 2.7.8.5
6. Water + PGP(i-13:0/i-20:0) => PG(i-13:0/i-20:0) + Phosphate; catalysed by Phosphatidylglycerophosphatase and protein-tyrosine phosphatase 1 (PTPMT1)
7. PG(i-13:0/i-20:0) + CDP-DG(i-24:0/i-16:0) => Cytidine monophosphate + CL(i-13:0/i-20:0/i-24:0/i-16:0); catalysed by Cardiolipin synthase (CRLS1)

Linked pathways
Glycolysis via Dihydroxyacetone phosphate

References
PMID 16678169, PMID 21173190, PMID 22409430, PMID 18238778, PMID 16460752, PMID 24549054, PMID 7772607, PMID 14702039, PMID 17974005